One subsystem of bin16.mdl (vicru93/Community-scale-metabolic-modelling-in-AD), a genome-scale metabolic model of an organism or community that the file does not name: 11 reactions and 33 genes.
The model file names no subsystems; reactions are grouped by the subsystem or pathway that their identifiers have in BiGG, VMH, KEGG or MetaCyc, so a group may be only a fragment of its pathway.

reaction | equation | compartment | EC | gene rule | PMID
2-(Nomega-L-arginino)succinate arginine-lyase (fumarate-forming) | L-Argininosuccinate ⇌ L-Arginine + Fumarate | cytosol | 4.3.2.1 | bin16_IDBA_re-assembly_contigs.fa_assembly.RAST.CDS.964_mRNA and bin16_IDBA_re-assembly_contigs.fa_assembly.RAST.CDS.964 | -
L-glutamine:D-fructose-6-phosphate isomerase (deaminating) | L-Glutamine + D-fructose-6-phosphate ⇌ L-Glutamate + D-Glucosamine phosphate | cytosol | 2.6.1.16 | bin16_IDBA_re-assembly_contigs.fa_assembly.RAST.CDS.70_mRNA and bin16_IDBA_re-assembly_contigs.fa_assembly.RAST.CDS.70 | -
L-Glutamate:NAD+ oxidoreductase (deaminating) | H2O + NAD + L-Glutamate ⇌ NADH + NH3 + 2-Oxoglutarate + H+ | cytosol | 1.4.1.2, 1.4.1.3, 1.4.1.4 | bin16_IDBA_re-assembly_contigs.fa_assembly.RAST.CDS.1586 and bin16_IDBA_re-assembly_contigs.fa_assembly.RAST.CDS.1586_mRNA | -
L-Glutamate:NADP+ oxidoreductase (deaminating) | H2O + NADP + L-Glutamate ⇌ NADPH + NH3 + 2-Oxoglutarate + H+ | cytosol | 1.4.1.4, 1.4.1.3 | bin16_IDBA_re-assembly_contigs.fa_assembly.RAST.CDS.2346_mRNA and bin16_IDBA_re-assembly_contigs.fa_assembly.RAST.CDS.2202 and bin16_IDBA_re-assembly_contigs.fa_assembly.RAST.CDS.2202_mRNA and bin16_IDBA_re-assembly_contigs.fa_assembly.RAST.CDS.2346 | -
L-Aspartate:2-oxoglutarate aminotransferase | 2-Oxoglutarate + L-Aspartate ⇌ L-Glutamate + Oxaloacetate | cytosol | 2.6.1.1 | (bin16_IDBA_re-assembly_contigs.fa_assembly.RAST.CDS.1775_mRNA and bin16_IDBA_re-assembly_contigs.fa_assembly.RAST.CDS.1159 and bin16_IDBA_re-assembly_contigs.fa_assembly.RAST.CDS.2120 and bin16_IDBA_re-assembly_contigs.fa_assembly.RAST.CDS.681_mRNA and bin16_IDBA_re-assembly_contigs.fa_assembly.RAST.CDS.1775 and bin16_IDBA_re-assembly_contigs.fa_assembly.RAST.CDS.962 and bin16_IDBA_re-assembly_contigs.fa_assembly.RAST.CDS.1159_mRNA and bin16_IDBA_re-assembly_contigs.fa_assembly.RAST.CDS.962_mRNA and bin16_IDBA_re-assembly_contigs.fa_assembly.RAST.CDS.681 and bin16_IDBA_re-assembly_contigs.fa_assembly.RAST.CDS.1138) or (bin16_IDBA_re-assembly_contigs.fa_assembly.RAST.CDS.2120 and bin16_IDBA_re-assembly_contigs.fa_assembly.RAST.CDS.1138) or (bin16_IDBA_re-assembly_contigs.fa_assembly.RAST.CDS.2166 and bin16_IDBA_re-assembly_contigs.fa_assembly.RAST.CDS.2166_mRNA) | -
L-Glutamate:ammonia ligase (ADP-forming) | ATP + NH3 + L-Glutamate → ADP + Phosphate + L-Glutamine + H+ | cytosol | 6.3.1.2 | (bin16_IDBA_re-assembly_contigs.fa_assembly.RAST.CDS.456 and bin16_IDBA_re-assembly_contigs.fa_assembly.RAST.CDS.456_mRNA) or (bin16_IDBA_re-assembly_contigs.fa_assembly.RAST.CDS.2284_mRNA and bin16_IDBA_re-assembly_contigs.fa_assembly.RAST.CDS.2284 and bin16_IDBA_re-assembly_contigs.fa_assembly.RAST.CDS.374 and bin16_IDBA_re-assembly_contigs.fa_assembly.RAST.CDS.374_mRNA) | -
L-Glutamine amidohydrolase | H2O + L-Glutamine → NH3 + L-Glutamate | cytosol | 6.3.5.4, 3.5.1.2, 6.3.5.5, 3.5.1.38 | bin16_IDBA_re-assembly_contigs.fa_assembly.RAST.CDS.10 | -
L-Glutamate:NADP+ oxidoreductase (transaminating) | NADP + 2 L-Glutamate ⇌ NADPH + 2-Oxoglutarate + L-Glutamine + H+ | cytosol | 1.4.1.13 | bin16_IDBA_re-assembly_contigs.fa_assembly.RAST.CDS.2346_mRNA and bin16_IDBA_re-assembly_contigs.fa_assembly.RAST.CDS.2202 and bin16_IDBA_re-assembly_contigs.fa_assembly.RAST.CDS.2202_mRNA and bin16_IDBA_re-assembly_contigs.fa_assembly.RAST.CDS.2346 | -
L-Citrulline:L-aspartate ligase (AMP-forming) | ATP + L-Aspartate + Citrulline → PPi + AMP + 2 H+ + L-Argininosuccinate | cytosol | 6.3.4.5 | bin16_IDBA_re-assembly_contigs.fa_assembly.RAST.CDS.2507 and bin16_IDBA_re-assembly_contigs.fa_assembly.RAST.CDS.2507_mRNA | -
L-Asparagine amidohydrolase | H2O + L-Asparagine → NH3 + L-Aspartate | cytosol | 3.5.1.1, 3.5.1.38 | bin16_IDBA_re-assembly_contigs.fa_assembly.RAST.CDS.1637 and bin16_IDBA_re-assembly_contigs.fa_assembly.RAST.CDS.1637_mRNA | -
L-Aspartate:ammonia ligase (AMP-forming) | ATP + NH3 + L-Aspartate → PPi + AMP + 2 H+ + L-Asparagine | cytosol | 6.3.5.4, 6.3.1.1 | - | -

Genes: bin16_IDBA_re-assembly_contigs.fa_assembly.RAST.CDS.964_mRNA, bin16_IDBA_re-assembly_contigs.fa_assembly.RAST.CDS.964, bin16_IDBA_re-assembly_contigs.fa_assembly.RAST.CDS.70_mRNA, bin16_IDBA_re-assembly_contigs.fa_assembly.RAST.CDS.70, bin16_IDBA_re-assembly_contigs.fa_assembly.RAST.CDS.1586, bin16_IDBA_re-assembly_contigs.fa_assembly.RAST.CDS.1586_mRNA, bin16_IDBA_re-assembly_contigs.fa_assembly.RAST.CDS.456, bin16_IDBA_re-assembly_contigs.fa_assembly.RAST.CDS.456_mRNA, bin16_IDBA_re-assembly_contigs.fa_assembly.RAST.CDS.2284_mRNA, bin16_IDBA_re-assembly_contigs.fa_assembly.RAST.CDS.2284, bin16_IDBA_re-assembly_contigs.fa_assembly.RAST.CDS.374, bin16_IDBA_re-assembly_contigs.fa_assembly.RAST.CDS.374_mRNA, bin16_IDBA_re-assembly_contigs.fa_assembly.RAST.CDS.10, bin16_IDBA_re-assembly_contigs.fa_assembly.RAST.CDS.2346_mRNA, bin16_IDBA_re-assembly_contigs.fa_assembly.RAST.CDS.2202, bin16_IDBA_re-assembly_contigs.fa_assembly.RAST.CDS.2202_mRNA, bin16_IDBA_re-assembly_contigs.fa_assembly.RAST.CDS.2346, bin16_IDBA_re-assembly_contigs.fa_assembly.RAST.CDS.1775_mRNA, bin16_IDBA_re-assembly_contigs.fa_assembly.RAST.CDS.1159, bin16_IDBA_re-assembly_contigs.fa_assembly.RAST.CDS.2120, bin16_IDBA_re-assembly_contigs.fa_assembly.RAST.CDS.681_mRNA, bin16_IDBA_re-assembly_contigs.fa_assembly.RAST.CDS.1775, bin16_IDBA_re-assembly_contigs.fa_assembly.RAST.CDS.962, bin16_IDBA_re-assembly_contigs.fa_assembly.RAST.CDS.1159_mRNA, bin16_IDBA_re-assembly_contigs.fa_assembly.RAST.CDS.962_mRNA, bin16_IDBA_re-assembly_contigs.fa_assembly.RAST.CDS.681, bin16_IDBA_re-assembly_contigs.fa_assembly.RAST.CDS.1138, bin16_IDBA_re-assembly_contigs.fa_assembly.RAST.CDS.2166, bin16_IDBA_re-assembly_contigs.fa_assembly.RAST.CDS.2166_mRNA, bin16_IDBA_re-assembly_contigs.fa_assembly.RAST.CDS.2507, bin16_IDBA_re-assembly_contigs.fa_assembly.RAST.CDS.2507_mRNA, bin16_IDBA_re-assembly_contigs.fa_assembly.RAST.CDS.1637, bin16_IDBA_re-assembly_contigs.fa_assembly.RAST.CDS.1637_mRNA

Subsystem: Alanine, aspartate and glutamate metabolism